A KEGG organism pathway
Organism: Chelativorans sp. AA-79 (Prokaryotes > Bacteria > Alphaproteobacteria > Chelativorans) (part 3 of 3)
Genes are placed on KEGG's reference pathway by orthology. The organism may not use every step.

[Further reactions]
  L-Ornithine <=> Putrescine. L-Ornithine <=> Putrescine + CO2 (R00670, EC 4.1.1.17). Catalysed by ornithine decarboxylase: odc2 (PVE73_05340), PVE73_10530.
  sn-Glycerol 3-phosphate <=> Glycerone phosphate. sn-Glycerol 3-phosphate + NAD+ <=> Glycerone phosphate + NADH + H+ (R00842, EC 1.1.1.94). Catalysed by glycerol-3-phosphate dehydrogenase (NAD(P)+): PVE73_03075.
  sn-Glycerol 3-phosphate <=> Glycerone phosphate. sn-Glycerol 3-phosphate + NADP+ <=> Glycerone phosphate + NADPH + H+ (R00844, EC 1.1.1.94). Catalysed by glycerol-3-phosphate dehydrogenase (NAD(P)+): PVE73_03075.
  sn-Glycerol 3-phosphate <=> Glycerone phosphate. sn-Glycerol 3-phosphate + FAD <=> Glycerone phosphate + FADH2 (R00848, EC 1.1.5.3). Catalysed by glycerol-3-phosphate dehydrogenase: glpD (PVE73_15050), PVE73_21665.
  sn-Glycerol 3-phosphate <=> 1-Acyl-sn-glycerol 3-phosphate. Acyl phosphate + sn-Glycerol 3-phosphate <=> 1-Acyl-sn-glycerol 3-phosphate + Orthophosphate (R12241, EC 2.3.1.275). Catalysed by acyl phosphate:glycerol-3-phosphate acyltransferase: plsY (PVE73_12710).
  D-Ribulose 5-phosphate <=> D-Xylulose 5-phosphate (R01529, EC 5.1.3.1). Catalysed by ribulose-phosphate 3-epimerase: rpe (PVE73_00025), PVE73_06545.
  2-Polyprenyl-6-methoxyphenol <=> 2-Polyprenyl-6-methoxy-1,4-benzoquinone. 2-Polyprenyl-6-methoxyphenol + Oxygen <=> 2-Polyprenyl-6-methoxy-1,4-benzoquinone + H2O (R08773, EC 1.14.13.-). Catalysed by 2-octaprenyl-6-methoxyphenol hydroxylase: PVE73_02925, PVE73_13165.
  2-Polyprenyl-6-methoxy-1,4-benzoquinone <=> 2-Polyprenyl-3-methyl-6-methoxy-1,4-benzoquinone. 2-Polyprenyl-6-methoxy-1,4-benzoquinone + S-Adenosyl-L-methionine <=> 2-Polyprenyl-3-methyl-6-methoxy-1,4-benzoquinone + S-Adenosyl-L-homocysteine (R08774). Catalysed by demethylmenaquinone methyltransferase / 2-methoxy-6-polyprenyl-1,4-benzoquinol methylase: ubiE.
  D-Fructose 6-phosphate <=> D-Fructose 1,6-bisphosphate. ATP + D-Fructose 6-phosphate <=> ADP + D-Fructose 1,6-bisphosphate (R00756, EC 2.7.1.11). Catalysed by 6-phosphofructokinase 2: PVE73_07275; ATP-dependent phosphofructokinase / diphosphate-dependent phosphofructokinase: PVE73_01200.
  D-Fructose 1,6-bisphosphate <=> Glycerone phosphate + D-Glyceraldehyde 3-phosphate (R01068, EC 4.1.2.13). Catalysed by fructose-bisphosphate aldolase, class I: PVE73_01990.
  D-Glyceraldehyde 3-phosphate <=> Glycerone phosphate (R01015, EC 5.3.1.1). Catalysed by triosephosphate isomerase (TIM): tpiA (PVE73_13475).
  D-Glyceraldehyde 3-phosphate <=> 3-Phospho-D-glyceroyl phosphate. D-Glyceraldehyde 3-phosphate + Orthophosphate + NAD+ <=> 3-Phospho-D-glyceroyl phosphate + NADH + H+ (R01061, EC 1.2.1.12). Catalysed by glyceraldehyde 3-phosphate dehydrogenase (phosphorylating): gap (PVE73_02005).
  D-Glyceraldehyde 3-phosphate + D-Fructose 6-phosphate <=> D-Erythrose 4-phosphate + D-Xylulose 5-phosphate. D-Fructose 6-phosphate + D-Glyceraldehyde 3-phosphate <=> D-Erythrose 4-phosphate + D-Xylulose 5-phosphate (R01067, EC 2.2.1.1). Catalysed by transketolase: tkt (PVE73_02010).
  D-Glyceraldehyde 3-phosphate + Sedoheptulose 7-phosphate <=> D-Xylulose 5-phosphate + D-Ribose 5-phosphate. Sedoheptulose 7-phosphate + D-Glyceraldehyde 3-phosphate <=> D-Ribose 5-phosphate + D-Xylulose 5-phosphate (R01641, EC 2.2.1.1). Catalysed by transketolase: tkt.
  D-Ribose 5-phosphate <=> 5-Phospho-alpha-D-ribose 1-diphosphate. ATP + D-Ribose 5-phosphate <=> AMP + 5-Phospho-alpha-D-ribose 1-diphosphate (R01049, EC 2.7.6.1). Catalysed by ribose-phosphate pyrophosphokinase: PVE73_07235, PVE73_17565.
  D-Ribose 5-phosphate <=> D-Ribulose 5-phosphate (R01056, EC 5.3.1.6). Catalysed by ribose 5-phosphate isomerase A: rpiA (PVE73_11895).
  D-Glyceraldehyde 3-phosphate + Sedoheptulose 7-phosphate <=> D-Erythrose 4-phosphate + D-Fructose 6-phosphate. Sedoheptulose 7-phosphate + D-Glyceraldehyde 3-phosphate <=> D-Erythrose 4-phosphate + D-Fructose 6-phosphate (R08575, EC 2.2.1.2). Catalysed by transaldolase: fsa (PVE73_03035).
  D-Fructose 6-phosphate <=> D-Fructose 1,6-bisphosphate. D-Fructose 1,6-bisphosphate + H2O <=> D-Fructose 6-phosphate + Orthophosphate (R00762, EC 3.1.3.11). Catalysed by fructose-1,6-bisphosphatase II / sedoheptulose-1,7-bisphosphatase: glpX (PVE73_15865).
  D-Fructose 6-phosphate <=> D-Fructose 1,6-bisphosphate. Diphosphate + D-Fructose 6-phosphate <=> Orthophosphate + D-Fructose 1,6-bisphosphate (R00764, EC 2.7.1.90). Catalysed by ATP-dependent phosphofructokinase / diphosphate-dependent phosphofructokinase: PVE73_01200.
  2-Oxoadipate <=> Glutaryl-CoA. 2-Oxoadipate + CoA + NAD+ <=> Glutaryl-CoA + CO2 + NADH + H+ (R01933, EC 1.2.1.-). Catalysed by dihydrolipoyl dehydrogenase: lpdA; 2-oxoglutarate dehydrogenase E2 component (dihydrolipoamide succinyltransferase): odhB.
  Glutaryl-CoA <=> Crotonoyl-CoA. Glutaryl-CoA + Electron-transferring flavoprotein <=> Crotonoyl-CoA + Reduced electron-transferring flavoprotein + CO2 (R02488, EC 1.3.8.6). Catalysed by glutaryl-CoA dehydrogenase: PVE73_05940.
  Indole <=> L-Tryptophan. L-Serine + Indole <=> L-Tryptophan + H2O (R00674, EC 4.2.1.20). Catalysed by tryptophan synthase alpha chain: trpA; tryptophan synthase beta chain: trpB.
  Urea <=> Urea-1-carboxylate. ATP + Urea + HCO3- <=> ADP + Orthophosphate + Urea-1-carboxylate (R00774, EC 6.3.4.6). Catalysed by urea/guanidine carboxylase: PVE73_13830.
  Urea-1-carboxylate <=> CO2. Urea-1-carboxylate + H2O <=> 2 CO2 + 2 Ammonia (R00005, EC 3.5.1.54). Catalysed by allophanate hydrolase: atzF (PVE73_07110).
  L-Arginine <=> L-Citrulline. L-Arginine + H2O <=> L-Citrulline + Ammonia (R00552, EC 3.5.3.6). Catalysed by arginine deiminase: arcA (PVE73_07405), arcA (PVE73_07800).
  Agmatine <=> Putrescine. Agmatine + H2O <=> Putrescine + Urea (R01157, EC 3.5.3.11). Catalysed by agmatinase: speB (PVE73_12100).
  Propanoyl-CoA <=> (S)-Methylmalonyl-CoA. ATP + Propanoyl-CoA + HCO3- <=> ADP + Orthophosphate + (S)-Methylmalonyl-CoA (R01859, EC 6.4.1.3). Catalysed by propionyl-CoA carboxylase beta subunit: PVE73_12965.
  Prephenate <=> 3-(4-Hydroxyphenyl)pyruvate. Prephenate + NAD+ <=> 3-(4-Hydroxyphenyl)pyruvate + CO2 + NADH + H+ (R01728, EC 1.3.1.12). Catalysed by cyclohexadieny/prephenate dehydrogenase: PVE73_03595.
  Isocitrate <=> Oxalosuccinate. Isocitrate + NADP+ <=> Oxalosuccinate + NADPH + H+ (R01899, EC 1.1.1.42). Catalysed by isocitrate dehydrogenase: PVE73_12295.
  Oxalosuccinate <=> 2-Oxoglutarate. Oxalosuccinate <=> 2-Oxoglutarate + CO2 (R00268, EC 1.1.1.42). Catalysed by isocitrate dehydrogenase: PVE73_12295.
  (S)-Malate <=> Fumarate. (S)-Malate <=> Fumarate + H2O (R01082, EC 4.2.1.2). Catalysed by fumarate hydratase subunit alpha: PVE73_08365, PVE73_22060; fumarate hydratase subunit beta: PVE73_08370, PVE73_22065; fumarate hydratase, class II: fumC (PVE73_20760).
  D-Glucose 1-phosphate <=> alpha-D-Glucose 6-phosphate (R00959, EC 5.4.2.2). Catalysed by phosphomannomutase / phosphoglucomutase: PVE73_17040.
  alpha-D-Glucose 6-phosphate <=> beta-D-Glucose 6-phosphate (R02739, EC 5.3.1.9). Catalysed by glucose-6-phosphate isomerase: pgi (PVE73_00050).
  beta-D-Glucose 6-phosphate <=> D-Glucono-1,5-lactone 6-phosphate. beta-D-Glucose 6-phosphate + NADP+ <=> D-Glucono-1,5-lactone 6-phosphate + NADPH + H+ (R02736, EC 1.1.1.363, 1.1.1.49). Catalysed by glucose-6-phosphate 1-dehydrogenase: zwf (PVE73_02210), zwf (PVE73_22620).
  D-Glucono-1,5-lactone 6-phosphate <=> 6-Phospho-D-gluconate. D-Glucono-1,5-lactone 6-phosphate + H2O <=> 6-Phospho-D-gluconate (R02035, EC 3.1.1.31). Catalysed by 6-phosphogluconolactonase: pgl (PVE73_22625); 6-phosphogluconolactonase: PVE73_05670, PVE73_27380.
  6-Phospho-D-gluconate <=> D-Ribulose 5-phosphate. 6-Phospho-D-gluconate + NADP+ <=> D-Ribulose 5-phosphate + CO2 + NADPH + H+ (R01528, EC 1.1.1.44). Catalysed by 6-phosphogluconate dehydrogenase: gnd (PVE73_02215), gndA (PVE73_25170).
  6-Phospho-D-gluconate <=> D-Ribulose 5-phosphate. 6-Phospho-D-gluconate + NAD+ <=> D-Ribulose 5-phosphate + CO2 + NADH + H+ (R10221, EC 1.1.1.343). Catalysed by 6-phosphogluconate dehydrogenase: gnd, gndA.
  beta-D-Glucose 6-phosphate <=> D-Glucono-1,5-lactone 6-phosphate. beta-D-Glucose 6-phosphate + NAD+ <=> D-Glucono-1,5-lactone 6-phosphate + NADH + H+ (R10907, EC 1.1.1.363). Catalysed by glucose-6-phosphate 1-dehydrogenase: zwf.
  alpha-D-Glucose 6-phosphate <=> beta-D-Fructose 6-phosphate (R02740, EC 5.3.1.9). Catalysed by glucose-6-phosphate isomerase: pgi.
  alpha-D-Glucose 6-phosphate <=> D-Fructose 6-phosphate (R13199, EC 5.3.1.9). Catalysed by glucose-6-phosphate isomerase: pgi.
  D-Glucose 1-phosphate <=> D-Glucose 6-phosphate (R08639, EC 5.4.2.2). Catalysed by phosphomannomutase / phosphoglucomutase: PVE73_17040.
  D-Glucose 6-phosphate <=> D-Glucose. ATP + D-Glucose <=> ADP + D-Glucose 6-phosphate (R00299, EC 2.7.1.2). Catalysed by glucokinase: PVE73_00550, glk (PVE73_07270).
  D-Glucono-1,5-lactone <=> D-Gluconic acid. D-Glucono-1,5-lactone + H2O <=> D-Gluconic acid (R01519, EC 3.1.1.17). Catalysed by gluconolactonase: PVE73_22195.
  D-Gluconic acid <=> 6-Phospho-D-gluconate. ATP + D-Gluconic acid <=> ADP + 6-Phospho-D-gluconate (R01737, EC 2.7.1.12). Catalysed by gluconokinase: PVE73_22200.
  D-Glucose <=> D-Glucono-1,5-lactone. D-Glucose + Ubiquinone <=> D-Glucono-1,5-lactone + Ubiquinol (R06620, EC 1.1.5.2). Catalysed by quinoprotein glucose dehydrogenase: PVE73_00700, PVE73_06700, PVE73_22135.
  D-Glucose 6-phosphate <=> D-Fructose 6-phosphate (R00771, EC 5.3.1.9). Catalysed by glucose-6-phosphate isomerase: pgi.
  D-Glucose 6-phosphate <=> 1D-myo-Inositol 3-phosphate (R07324, EC 5.5.1.4). Catalysed by myo-inositol-1-phosphate synthase: PVE73_05495.
  1D-myo-Inositol 3-phosphate <=> myo-Inositol. 1D-myo-Inositol 3-phosphate + H2O <=> myo-Inositol + Orthophosphate (R01187, EC 3.1.3.25). Catalysed by myo-inositol-1(or 4)-monophosphatase: PVE73_03180, PVE73_19270, PVE73_20465.
  myo-Inositol <=> 2,4,6/3,5-Pentahydroxycyclohexanone. myo-Inositol + NAD+ <=> 2,4,6/3,5-Pentahydroxycyclohexanone + NADH + H+ (R01183, EC 1.1.1.18). Catalysed by myo-inositol 2-dehydrogenase / D-chiro-inositol 1-dehydrogenase: iolG (PVE73_20290).
  Starch <=> D-Glucose 1-phosphate. Starch + Orthophosphate <=> Amylose + D-Glucose 1-phosphate (R02111, EC 2.4.1.1). Catalysed by glycogen phosphorylase: glgP (PVE73_07835); 4-alpha-glucanotransferase: malQ (PVE73_05605).
  Starch <=> Maltose + Dextrin. Starch <=> Dextrin + Maltose (R02112, EC 3.2.1.1). Catalysed by maltose alpha-D-glucosyltransferase / alpha-amylase: PVE73_00760, treS (PVE73_05585).
  Maltodextrin <=> Maltose. Maltodextrin + H2O <=> Maltose (R11262, EC 3.2.1.1). Catalysed by maltose alpha-D-glucosyltransferase / alpha-amylase: PVE73_00760, treS.
  L-Homoserine <=> O-Succinyl-L-homoserine. Succinyl-CoA + L-Homoserine <=> CoA + O-Succinyl-L-homoserine (R01777, EC 2.3.1.46). Catalysed by homoserine O-succinyltransferase/O-acetyltransferase: metA (PVE73_03605).
  Succinate <=> Succinyl-CoA. ATP + Succinate + CoA <=> ADP + Orthophosphate + Succinyl-CoA (R00405, EC 6.2.1.5). Catalysed by succinyl-CoA synthetase alpha subunit: sucD (PVE73_02720); succinyl-CoA synthetase beta subunit: sucC (PVE73_02710).
  Succinate <=> Fumarate. Quinone + Succinate <=> Hydroquinone + Fumarate (R02164, EC 1.3.5.1). Catalysed by succinate dehydrogenase flavoprotein subunit: sdhA (PVE73_02950); succinate dehydrogenase iron-sulfur subunit: PVE73_02945; succinate dehydrogenase cytochrome b subunit: sdhC (PVE73_02960); succinate dehydrogenase membrane anchor subunit: sdhD (PVE73_02955).
  L-Threonine <=> Glycine. L-Threonine <=> Glycine + Acetaldehyde (R00751, EC 4.1.2.48). Catalysed by threonine aldolase: PVE73_05185.
  L-Threonine <=> 2-Oxobutanoate. L-Threonine <=> 2-Oxobutanoate + Ammonia (R00996, EC 4.3.1.19). Catalysed by threonine dehydratase: eutB, PVE73_08130, ilvA, PVE73_22245.
  beta-Citronellol <=> (R)-(+)-Citronellal. beta-Citronellol + NAD+ <=> (R)-(+)-Citronellal + NADH + H+ (R10125, EC 1.1.1.-). Catalysed by citronellol/citronellal dehydrogenase: PVE73_10055.
  Penicillin <=> Penicilloic acid. Penicillin + H2O <=> Penicilloic acid (R06363, EC 3.5.2.6). Catalysed by beta-lactamase class A: bla (PVE73_17940).
  Fe-coproporphyrin III <=> Coproporphyrin III. Fe-coproporphyrin III + 2 H+ <=> Coproporphyrin III + Fe2+ (R11329, EC 4.99.1.9). Catalysed by protoporphyrin/coproporphyrin ferrochelatase: hemH.
  Aminofructose 6-phosphate <=> Iminoerythrose 4-phosphate. Aminofructose 6-phosphate + D-Ribose 5-phosphate <=> Iminoerythrose 4-phosphate + Sedoheptulose 7-phosphate (R06590, EC 2.2.1.1). Catalysed by transketolase: tkt.
  AMP <=> ADP. ATP + AMP <=> 2 ADP (R00127, EC 2.7.4.3). Catalysed by adenylate kinase: PVE73_13375.
  IMP <=> 1-(5'-Phosphoribosyl)-5-formamido-4-imidazolecarboxamide. IMP + H2O <=> 1-(5'-Phosphoribosyl)-5-formamido-4-imidazolecarboxamide (R01127, EC 3.5.4.10). Catalysed by phosphoribosylaminoimidazolecarboxamide formyltransferase / IMP cyclohydrolase: purH (PVE73_01930).
  IMP <=> Xanthosine 5'-phosphate. IMP + NAD+ + H2O <=> Xanthosine 5'-phosphate + NADH + H+ (R01130, EC 1.1.1.205). Catalysed by IMP dehydrogenase: guaB (PVE73_24305).
  Xanthosine 5'-phosphate <=> Xanthine. Xanthosine 5'-phosphate + Diphosphate <=> Xanthine + 5-Phospho-alpha-D-ribose 1-diphosphate (R02142, EC 2.4.2.22, 2.4.2.8). Catalysed by hypoxanthine phosphoribosyltransferase: hpt (PVE73_03555); xanthine phosphoribosyltransferase: gpt (PVE73_12605).
  Xanthosine 5'-phosphate <=> Xanthosine. Xanthosine 5'-phosphate + H2O <=> Xanthosine + Orthophosphate (R02719, EC 3.1.3.5). Catalysed by 5'/3'-nucleotidase: surE (PVE73_14415); 5'-nucleotidase / UDP-sugar diphosphatase: PVE73_05240.
  Xanthosine <=> Xanthine. Xanthosine + Orthophosphate <=> Xanthine + alpha-D-Ribose 1-phosphate (R02297, EC 2.4.2.1). Catalysed by purine-nucleoside phosphorylase: PVE73_00680, PVE73_22660.
  L-Asparagine <=> L-Aspartate. L-Asparagine + H2O <=> L-Aspartate + Ammonia (R00485, EC 3.5.1.1). Catalysed by L-asparaginase: PVE73_13760; L-asparaginase / beta-aspartyl-peptidase: PVE73_25350.
  Sulfate <=> Adenylyl sulfate. ATP + Sulfate <=> Diphosphate + Adenylyl sulfate (R00529, EC 2.7.7.4). Catalysed by bifunctional enzyme CysN/CysC: cysN (PVE73_17025); sulfate adenylyltransferase subunit 2: cysD (PVE73_17030).
  L-Asparagine <=> L-Aspartate. ATP + L-Aspartate + L-Glutamine + H2O <=> AMP + Diphosphate + L-Asparagine + L-Glutamate (R00578, EC 6.3.5.4). Catalysed by asparagine synthase (glutamine-hydrolysing): asnB (PVE73_06585), PVE73_19355.
  N-Acetylornithine <=> L-Ornithine. N-Acetylornithine + H2O <=> Acetate + L-Ornithine (R00669, EC 3.5.1.16). Catalysed by acetylornithine deacetylase: PVE73_01530, argE (PVE73_06040), PVE73_18350.
  Ethanol <=> Acetaldehyde. Ethanol + NAD+ <=> Acetaldehyde + NADH + H+ (R00754, EC 1.1.1.1). Catalysed by alcohol dehydrogenase: PVE73_11195; S-(hydroxymethyl)glutathione dehydrogenase / alcohol dehydrogenase: PVE73_05620.
  5-Phosphoribosylamine <=> 5-Phospho-alpha-D-ribose 1-diphosphate. 5-Phosphoribosylamine + Diphosphate + L-Glutamate <=> L-Glutamine + 5-Phospho-alpha-D-ribose 1-diphosphate + H2O (R01072, EC 2.4.2.14). Catalysed by amidophosphoribosyltransferase: purF (PVE73_16180).
  L-Leucine <=> 4-Methyl-2-oxopentanoate. L-Leucine + H2O + NAD+ <=> 4-Methyl-2-oxopentanoate + Ammonia + NADH + H+ (R01088, EC 1.4.1.9). Catalysed by leucine dehydrogenase: PVE73_02935.
  L-Leucine <=> 4-Methyl-2-oxopentanoate. L-Leucine + 2-Oxoglutarate <=> 4-Methyl-2-oxopentanoate + L-Glutamate (R01090, EC 2.6.1.42). Catalysed by branched-chain amino acid aminotransferase: PVE73_17455.
  Butanoyl-CoA <=> Crotonoyl-CoA. Butanoyl-CoA + FAD <=> FADH2 + Crotonoyl-CoA (R01175, EC 1.3.8.7). Catalysed by acyl-CoA dehydrogenase: PVE73_01470, PVE73_18565, PVE73_27545, PVE73_27580, PVE73_27635.
  alpha-D-Glucose <=> beta-D-Glucose (R01602, EC 5.1.3.3). Catalysed by aldose 1-epimerase: PVE73_20345.
  beta-D-Glucose <=> beta-D-Glucose 6-phosphate. ATP + beta-D-Glucose <=> ADP + beta-D-Glucose 6-phosphate (R01600, EC 2.7.1.2). Catalysed by glucokinase: PVE73_00550, glk.
  Apo-[acyl-carrier protein] <=> Acyl-carrier protein. CoA + Apo-[acyl-carrier protein] <=> Adenosine 3',5'-bisphosphate + Acyl-carrier protein (R01625, EC 2.7.8.7). Catalysed by holo-[acyl-carrier protein] synthase: acpS (PVE73_16350).
  alpha-D-Glucose <=> alpha-D-Glucose 6-phosphate. ATP + alpha-D-Glucose <=> ADP + alpha-D-Glucose 6-phosphate (R01786, EC 2.7.1.2). Catalysed by glucokinase: PVE73_00550, glk.
  (S)-3-Hydroxybutanoyl-CoA <=> Acetoacetyl-CoA. (S)-3-Hydroxybutanoyl-CoA + NAD+ <=> Acetoacetyl-CoA + NADH + H+ (R01975, EC 1.1.1.35). Catalysed by 3-hydroxyacyl-CoA dehydrogenase / enoyl-CoA hydratase / 3-hydroxybutyryl-CoA epimerase: PVE73_10995, PVE73_24100.
  N-Acetylornithine <=> N-Acetyl-L-glutamate 5-semialdehyde. N-Acetylornithine + 2-Oxoglutarate <=> N-Acetyl-L-glutamate 5-semialdehyde + L-Glutamate (R02283, EC 2.6.1.11). Catalysed by acetylornithine/N-succinyldiaminopimelate aminotransferase: PVE73_24040.
  (R,R)-Butane-2,3-diol <=> (R)-Acetoin. (R,R)-Butane-2,3-diol + NAD+ <=> (R)-Acetoin + NADH + H+ (R02946, EC 1.1.1.4). Catalysed by meso-butanediol dehydrogenase / (S,S)-butanediol dehydrogenase / diacetyl reductase: PVE73_21680, PVE73_27350.
  (S)-3-Hydroxybutanoyl-CoA <=> Crotonoyl-CoA. (S)-3-Hydroxybutanoyl-CoA <=> Crotonoyl-CoA + H2O (R03026, EC 4.2.1.17). Catalysed by enoyl-CoA hydratase: PVE73_25860; 3-hydroxyacyl-CoA dehydrogenase / enoyl-CoA hydratase / 3-hydroxybutyryl-CoA epimerase: PVE73_10995, PVE73_24100.
  (S)-2-Methylbutanoyl-CoA <=> 2-Methylbut-2-enoyl-CoA. (S)-2-Methylbutanoyl-CoA + Acceptor <=> 2-Methylbut-2-enoyl-CoA + Reduced acceptor (R03172, EC 1.3.8.7). Catalysed by acyl-CoA dehydrogenase: PVE73_01470, PVE73_18565, PVE73_27545, PVE73_27580, PVE73_27635.
  (S,S)-Butane-2,3-diol <=> (S)-Acetoin. (S,S)-Butane-2,3-diol + NAD+ <=> (S)-Acetoin + NADH + H+ (R03707, EC 1.1.1.76). Catalysed by meso-butanediol dehydrogenase / (S,S)-butanediol dehydrogenase / diacetyl reductase: PVE73_21680, PVE73_27350.
  5-Phosphoribosylamine <=> 5'-Phosphoribosylglycinamide. ATP + 5-Phosphoribosylamine + Glycine <=> ADP + Orthophosphate + 5'-Phosphoribosylglycinamide (R04144, EC 6.3.4.13). Catalysed by phosphoribosylamine---glycine ligase: purD (PVE73_18725).
  5'-Phosphoribosylglycinamide <=> 5'-Phosphoribosyl-N-formylglycinamide. 10-Formyltetrahydrofolate + 5'-Phosphoribosylglycinamide <=> Tetrahydrofolate + 5'-Phosphoribosyl-N-formylglycinamide (R04325, EC 2.1.2.2). Catalysed by phosphoribosylglycinamide formyltransferase 1: purN (PVE73_15945).
  5'-Phosphoribosyl-N-formylglycinamide <=> 2-(Formamido)-N1-(5'-phosphoribosyl)acetamidine. ATP + 5'-Phosphoribosyl-N-formylglycinamide + L-Glutamine + H2O <=> ADP + Orthophosphate + 2-(Formamido)-N1-(5'-phosphoribosyl)acetamidine + L-Glutamate (R04463, EC 6.3.5.3). Catalysed by phosphoribosylformylglycinamidine synthase subunit PurS: purS (PVE73_12360); phosphoribosylformylglycinamidine synthase subunit PurQ / glutaminase: purQ; phosphoribosylformylglycinamidine synthase subunit PurL: purL (PVE73_12340).
  2-(Formamido)-N1-(5'-phosphoribosyl)acetamidine <=> Aminoimidazole ribotide. ATP + 2-(Formamido)-N1-(5'-phosphoribosyl)acetamidine <=> ADP + Orthophosphate + Aminoimidazole ribotide (R04208, EC 6.3.3.1). Catalysed by phosphoribosylformylglycinamidine cyclo-ligase: purM (PVE73_15940).
  Aminoimidazole ribotide <=> 5-Carboxyamino-1-(5-phospho-D-ribosyl)imidazole. ATP + Aminoimidazole ribotide + HCO3- <=> ADP + Orthophosphate + 5-Carboxyamino-1-(5-phospho-D-ribosyl)imidazole (R07404, EC 6.3.4.18). Catalysed by 5-(carboxyamino)imidazole ribonucleotide synthase: PVE73_02800.
  5-Carboxyamino-1-(5-phospho-D-ribosyl)imidazole <=> 1-(5-Phospho-D-ribosyl)-5-amino-4-imidazolecarboxylate (R07405, EC 5.4.99.18). Catalysed by 5-(carboxyamino)imidazole ribonucleotide mutase: purE (PVE73_02795).
  1-(5-Phospho-D-ribosyl)-5-amino-4-imidazolecarboxylate <=> 1-(5'-Phosphoribosyl)-5-amino-4-(N-succinocarboxamide)-imidazole. ATP + 1-(5-Phospho-D-ribosyl)-5-amino-4-imidazolecarboxylate + L-Aspartate <=> ADP + Orthophosphate + 1-(5'-Phosphoribosyl)-5-amino-4-(N-succinocarboxamide)-imidazole (R04591, EC 6.3.2.6). Catalysed by phosphoribosylaminoimidazole-succinocarboxamide synthase: PVE73_12365.
  1-(5'-Phosphoribosyl)-5-amino-4-(N-succinocarboxamide)-imidazole <=> 1-(5'-Phosphoribosyl)-5-amino-4-imidazolecarboxamide. 1-(5'-Phosphoribosyl)-5-amino-4-(N-succinocarboxamide)-imidazole <=> Fumarate + 1-(5'-Phosphoribosyl)-5-amino-4-imidazolecarboxamide (R04559, EC 4.3.2.2). Catalysed by adenylosuccinate lyase: purB (PVE73_12390).
  1-(5'-Phosphoribosyl)-5-amino-4-imidazolecarboxamide <=> 1-(5'-Phosphoribosyl)-5-formamido-4-imidazolecarboxamide. 10-Formyltetrahydrofolate + 1-(5'-Phosphoribosyl)-5-amino-4-imidazolecarboxamide <=> Tetrahydrofolate + 1-(5'-Phosphoribosyl)-5-formamido-4-imidazolecarboxamide (R04560, EC 2.1.2.3). Catalysed by phosphoribosylaminoimidazolecarboxamide formyltransferase / IMP cyclohydrolase: purH.
  (2S,3S)-3-Hydroxy-2-methylbutanoyl-CoA <=> 2-Methylacetoacetyl-CoA. (2S,3S)-3-Hydroxy-2-methylbutanoyl-CoA + NAD+ <=> 2-Methylacetoacetyl-CoA + NADH + H+ (R04203, EC 1.1.1.35). Catalysed by 3-hydroxyacyl-CoA dehydrogenase / enoyl-CoA hydratase / 3-hydroxybutyryl-CoA epimerase: PVE73_10995, PVE73_24100.
  (2S,3S)-3-Hydroxy-2-methylbutanoyl-CoA <=> 2-Methylbut-2-enoyl-CoA. (2S,3S)-3-Hydroxy-2-methylbutanoyl-CoA <=> 2-Methylbut-2-enoyl-CoA + H2O (R04204, EC 4.2.1.17). Catalysed by enoyl-CoA hydratase: PVE73_25860; 3-hydroxyacyl-CoA dehydrogenase / enoyl-CoA hydratase / 3-hydroxybutyryl-CoA epimerase: PVE73_10995, PVE73_24100.
  2-Octaprenyl-6-methoxy-1,4-benzoquinone <=> 2-Octaprenyl-3-methyl-6-methoxy-1,4-benzoquinone. 2-Octaprenyl-6-methoxy-1,4-benzoquinone + S-Adenosyl-L-methionine <=> 2-Octaprenyl-3-methyl-6-methoxy-1,4-benzoquinone + S-Adenosyl-L-homocysteine (R04990). Catalysed by demethylmenaquinone methyltransferase / 2-methoxy-6-polyprenyl-1,4-benzoquinol methylase: ubiE.
  2-Octaprenyl-3-methyl-5-hydroxy-6-methoxy-1,4-benzoquinone <=> Ubiquinone-8. 2-Octaprenyl-3-methyl-5-hydroxy-6-methoxy-1,4-benzoquinone + S-Adenosyl-L-methionine <=> Ubiquinone-8 + S-Adenosyl-L-homocysteine (R05614, EC 2.1.1.64). Catalysed by 2-polyprenyl-6-hydroxyphenyl methylase / 3-demethylubiquinone-9 3-methyltransferase: ubiG.
  dTDP-6-deoxy-beta-L-talose <=> dTDP-L-rhamnose (R10279, EC 5.1.3.25). Catalysed by dTDP-L-rhamnose 4-epimerase: PVE73_04470.
  meso-2,3-Butanediol <=> (R)-Acetoin. meso-2,3-Butanediol + NAD+ <=> (R)-Acetoin + NADH + H+ (R10505, EC 1.1.1.-). Catalysed by meso-butanediol dehydrogenase / (S,S)-butanediol dehydrogenase / diacetyl reductase: PVE73_21680, PVE73_27350.
  UDP-glucose <=> D-Glucose 1-phosphate. UTP + D-Glucose 1-phosphate <=> Diphosphate + UDP-glucose (R00289, EC 2.7.7.9). Catalysed by UTP--glucose-1-phosphate uridylyltransferase: galU (PVE73_05210), PVE73_19045.
  D-Fructose <=> D-Fructose 6-phosphate. ATP + D-Fructose <=> ADP + D-Fructose 6-phosphate (R00760, EC 2.7.1.4). Catalysed by fructokinase: PVE73_17015.
  Sucrose <=> D-Fructose. Sucrose + H2O <=> D-Fructose + D-Glucose (R00801, EC 3.2.1.20). Catalysed by alpha-glucosidase: PVE73_00755.
  UDP-glucose <=> alpha,alpha'-Trehalose 6-phosphate. UDP-glucose + alpha-D-Glucose 6-phosphate <=> UDP + alpha,alpha'-Trehalose 6-phosphate (R02737, EC 2.4.1.15). Catalysed by trehalose 6-phosphate synthase: otsA (PVE73_11015).
  alpha,alpha'-Trehalose 6-phosphate <=> alpha,alpha-Trehalose. alpha,alpha'-Trehalose 6-phosphate + H2O <=> alpha,alpha-Trehalose + Orthophosphate (R02778, EC 3.1.3.12). Catalysed by trehalose 6-phosphate phosphatase: otsB (PVE73_11025).
  Links UDP-glucose and UDP-6-sulfoquinovose. UDP-glucose + Sulfite <=> UDP-6-sulfoquinovose + H2O (R05775, EC 3.13.1.1). Catalysed by UDP-sulfoquinovose synthase: PVE73_09705.
  (S)-3-Methyl-2-oxopentanoic acid + Enzyme N6-(lipoyl)lysine <=> [Dihydrolipoyllysine-residue (2-methylpropanoyl)transferase] S-(2-methylbutanoyl)dihydrolipoyllysine + CO2 (R04225, EC 1.2.4.4). Catalysed by 2-oxoisovalerate dehydrogenase E1 component: PVE73_21595.
  Prephytoene diphosphate <=> all-trans-Phytoene + Diphosphate (R07270, EC 2.5.1.32). Catalysed by 15-cis-phytoene synthase: PVE73_14380.
  Enzyme N6-(dihydrolipoyl)lysine + NAD+ <=> Enzyme N6-(lipoyl)lysine + NADH + H+ (R07618, EC 1.8.1.4). Catalysed by dihydrolipoyl dehydrogenase: lpdA.

[Other genes on the map]
  ppdK (PVE73_17095): pyruvate, phosphate dikinase [K01006; EC 2.7.9.1]
  plsX (PVE73_15140): phosphate acyltransferase PlsX [K03621; EC 2.3.1.274]
  PVE73_02150: C45 family autoproteolytic acyltransferase/hydrolase [K19200]
  PVE73_21285: SCP2 sterol-binding domain-containing protein [K24843]

The pathway described above: Biosynthesis of secondary metabolites - Chelativorans sp. AA-79
KEGG pathway chea01110

[Modules complete in this genome]
  Valine/isoleucine biosynthesis, pyruvate => valine / 2-oxobutanoate => isoleucine (M00019)
  Cysteine biosynthesis, serine => cysteine (M00021)
  Shikimate pathway, phosphoenolpyruvate + erythrose-4P => chorismate (M00022)
  Tryptophan biosynthesis, chorismate => tryptophan (M00023)
  Histidine biosynthesis, PRPP => histidine (M00026)
  Glyoxylate cycle (M00012)
  Threonine biosynthesis, aspartate => homoserine => threonine (M00018)
  Leucine biosynthesis, 2-oxoisovalerate => 2-oxoisocaproate (M00432)
  dTDP-L-Rha biosynthesis, Glc-1P => dTDP-L-Rha (M00793)

[Related pathways]
  Glycolysis / Gluconeogenesis; Citrate cycle (TCA cycle); Pentose phosphate pathway; Ascorbate and aldarate metabolism; Ubiquinone and other terpenoid-quinone biosynthesis; Arginine biosynthesis; Purine metabolism; Alanine, aspartate and glutamate metabolism; Glycine, serine and threonine metabolism; Monobactam biosynthesis; Cysteine and methionine metabolism; Valine, leucine and isoleucine degradation; Valine, leucine and isoleucine biosynthesis; Lysine biosynthesis; Penicillin and cephalosporin biosynthesis; Carbapenem biosynthesis; Histidine metabolism; Tryptophan metabolism; Phenylalanine, tyrosine and tryptophan biosynthesis; Novobiocin biosynthesis; Phosphonate and phosphinate metabolism; Cyanoamino acid metabolism; Starch and sucrose metabolism; Streptomycin biosynthesis; Polyketide sugar unit biosynthesis; Acarbose and validamycin biosynthesis; Glycerophospholipid metabolism; Glyoxylate and dicarboxylate metabolism; Butanoate metabolism; Riboflavin metabolism; Pantothenate and CoA biosynthesis; Porphyrin metabolism; Terpenoid backbone biosynthesis; Carotenoid biosynthesis; Biosynthesis of various plant secondary metabolites; Biosynthesis of vancomycin group antibiotics
